The Consensus Genome-Scale Metabolic Model of Yeast (hongzhonglu/digital_cell_course): Transport [erm, vm]
Organism: Saccharomyces cerevisiae S288C
40 reactions.

1. phosphatidate (1-16:0, 2-16:1) transport, ER membrane-vacuolar membrane (r_3829)
   phosphatidate (1-16:0, 2-16:1) [endoplasmic reticulum membrane] <-> phosphatidate (1-16:0, 2-16:1) [vacuolar membrane]

2. phosphatidate (1-16:1, 2-16:1) transport, ER membrane-vacuolar membrane (r_3830)
   phosphatidate (1-16:1, 2-16:1) [endoplasmic reticulum membrane] <-> phosphatidate (1-16:1, 2-16:1) [vacuolar membrane]

3. phosphatidate (1-18:0, 2-16:1) transport, ER membrane-vacuolar membrane (r_3831)
   phosphatidate (1-18:0, 2-16:1) [endoplasmic reticulum membrane] <-> phosphatidate (1-18:0, 2-16:1) [vacuolar membrane]

4. phosphatidate (1-18:1, 2-16:1) transport, ER membrane-vacuolar membrane (r_3832)
   phosphatidate (1-18:1, 2-16:1) [endoplasmic reticulum membrane] <-> phosphatidate (1-18:1, 2-16:1) [vacuolar membrane]

5. phosphatidate (1-16:0, 2-18:1) transport, ER membrane-vacuolar membrane (r_3833)
   phosphatidate (1-16:0, 2-18:1) [endoplasmic reticulum membrane] <-> phosphatidate (1-16:0, 2-18:1) [vacuolar membrane]

6. phosphatidate (1-16:1, 2-18:1) transport, ER membrane-vacuolar membrane (r_3834)
   phosphatidate (1-16:1, 2-18:1) [endoplasmic reticulum membrane] <-> phosphatidate (1-16:1, 2-18:1) [vacuolar membrane]

7. phosphatidate (1-18:0, 2-18:1) transport, ER membrane-vacuolar membrane (r_3835)
   phosphatidate (1-18:0, 2-18:1) [endoplasmic reticulum membrane] <-> phosphatidate (1-18:0, 2-18:1) [vacuolar membrane]

8. phosphatidate (1-18:1, 2-18:1) transport, ER membrane-vacuolar membrane (r_3836)
   phosphatidate (1-18:1, 2-18:1) [endoplasmic reticulum membrane] <-> phosphatidate (1-18:1, 2-18:1) [vacuolar membrane]

9. 1-phosphatidyl-1D-myo-inositol (1-16:0, 2-16:1) transport, ER membrane-vacuolar membrane (r_3837)
   1-phosphatidyl-1D-myo-inositol (1-16:0, 2-16:1) [endoplasmic reticulum membrane] <-> 1-phosphatidyl-1D-myo-inositol (1-16:0, 2-16:1) [vacuolar membrane]

10. 1-phosphatidyl-1D-myo-inositol (1-16:1, 2-16:1) transport, ER membrane-vacuolar membrane (r_3838)
   1-phosphatidyl-1D-myo-inositol (1-16:1, 2-16:1) [endoplasmic reticulum membrane] <-> 1-phosphatidyl-1D-myo-inositol (1-16:1, 2-16:1) [vacuolar membrane]

11. 1-phosphatidyl-1D-myo-inositol (1-18:0, 2-16:1) transport, ER membrane-vacuolar membrane (r_3839)
   1-phosphatidyl-1D-myo-inositol (1-18:0, 2-16:1) [endoplasmic reticulum membrane] <-> 1-phosphatidyl-1D-myo-inositol (1-18:0, 2-16:1) [vacuolar membrane]

12. 1-phosphatidyl-1D-myo-inositol (1-18:1, 2-16:1) transport, ER membrane-vacuolar membrane (r_3840)
   1-phosphatidyl-1D-myo-inositol (1-18:1, 2-16:1) [endoplasmic reticulum membrane] <-> 1-phosphatidyl-1D-myo-inositol (1-18:1, 2-16:1) [vacuolar membrane]

13. 1-phosphatidyl-1D-myo-inositol (1-16:0, 2-18:1) transport, ER membrane-vacuolar membrane (r_3841)
   1-phosphatidyl-1D-myo-inositol (1-16:0, 2-18:1) [endoplasmic reticulum membrane] <-> 1-phosphatidyl-1D-myo-inositol (1-16:0, 2-18:1) [vacuolar membrane]

14. 1-phosphatidyl-1D-myo-inositol (1-16:1, 2-18:1) transport, ER membrane-vacuolar membrane (r_3842)
   1-phosphatidyl-1D-myo-inositol (1-16:1, 2-18:1) [endoplasmic reticulum membrane] <-> 1-phosphatidyl-1D-myo-inositol (1-16:1, 2-18:1) [vacuolar membrane]

15. 1-phosphatidyl-1D-myo-inositol (1-18:0, 2-18:1) transport, ER membrane-vacuolar membrane (r_3843)
   1-phosphatidyl-1D-myo-inositol (1-18:0, 2-18:1) [endoplasmic reticulum membrane] <-> 1-phosphatidyl-1D-myo-inositol (1-18:0, 2-18:1) [vacuolar membrane]

16. 1-phosphatidyl-1D-myo-inositol (1-18:1, 2-18:1) transport, ER membrane-vacuolar membrane (r_3844)
   1-phosphatidyl-1D-myo-inositol (1-18:1, 2-18:1) [endoplasmic reticulum membrane] <-> 1-phosphatidyl-1D-myo-inositol (1-18:1, 2-18:1) [vacuolar membrane]

17. phosphatidyl-L-serine (1-16:0, 2-16:1) transport, ER membrane-vacuolar membrane (r_3845)
   phosphatidyl-L-serine (1-16:0, 2-16:1) [endoplasmic reticulum membrane] <-> phosphatidyl-L-serine (1-16:0, 2-16:1) [vacuolar membrane]

18. phosphatidyl-L-serine (1-16:1, 2-16:1) transport, ER membrane-vacuolar membrane (r_3846)
   phosphatidyl-L-serine (1-16:1, 2-16:1) [endoplasmic reticulum membrane] <-> phosphatidyl-L-serine (1-16:1, 2-16:1) [vacuolar membrane]

19. phosphatidyl-L-serine (1-18:0, 2-16:1) transport, ER membrane-vacuolar membrane (r_3847)
   phosphatidyl-L-serine (1-18:0, 2-16:1) [endoplasmic reticulum membrane] <-> phosphatidyl-L-serine (1-18:0, 2-16:1) [vacuolar membrane]

20. phosphatidyl-L-serine (1-18:1, 2-16:1) transport, ER membrane-vacuolar membrane (r_3848)
   phosphatidyl-L-serine (1-18:1, 2-16:1) [endoplasmic reticulum membrane] <-> phosphatidyl-L-serine (1-18:1, 2-16:1) [vacuolar membrane]

21. phosphatidyl-L-serine (1-16:0, 2-18:1) transport, ER membrane-vacuolar membrane (r_3849)
   phosphatidyl-L-serine (1-16:0, 2-18:1) [endoplasmic reticulum membrane] <-> phosphatidyl-L-serine (1-16:0, 2-18:1) [vacuolar membrane]

22. phosphatidyl-L-serine (1-16:1, 2-18:1) transport, ER membrane-vacuolar membrane (r_3850)
   phosphatidyl-L-serine (1-16:1, 2-18:1) [endoplasmic reticulum membrane] <-> phosphatidyl-L-serine (1-16:1, 2-18:1) [vacuolar membrane]

23. phosphatidyl-L-serine (1-18:0, 2-18:1) transport, ER membrane-vacuolar membrane (r_3851)
   phosphatidyl-L-serine (1-18:0, 2-18:1) [endoplasmic reticulum membrane] <-> phosphatidyl-L-serine (1-18:0, 2-18:1) [vacuolar membrane]

24. phosphatidyl-L-serine (1-18:1, 2-18:1) transport, ER membrane-vacuolar membrane (r_3852)
   phosphatidyl-L-serine (1-18:1, 2-18:1) [endoplasmic reticulum membrane] <-> phosphatidyl-L-serine (1-18:1, 2-18:1) [vacuolar membrane]

25. phosphatidylethanolamine (1-16:0, 2-16:1) transport, vacuolar membrane-ER membrane (r_3853)
   phosphatidylethanolamine (1-16:0, 2-16:1) [vacuolar membrane] <-> phosphatidylethanolamine (1-16:0, 2-16:1) [endoplasmic reticulum membrane]

26. phosphatidylethanolamine (1-16:1, 2-16:1) transport, vacuolar membrane-ER membrane (r_3854)
   phosphatidylethanolamine (1-16:1, 2-16:1) [vacuolar membrane] <-> phosphatidylethanolamine (1-16:1, 2-16:1) [endoplasmic reticulum membrane]

27. phosphatidylethanolamine (1-18:0, 2-16:1) transport, vacuolar membrane-ER membrane (r_3855)
   phosphatidylethanolamine (1-18:0, 2-16:1) [vacuolar membrane] <-> phosphatidylethanolamine (1-18:0, 2-16:1) [endoplasmic reticulum membrane]

28. phosphatidylethanolamine (1-18:1, 2-16:1) transport, vacuolar membrane-ER membrane (r_3856)
   phosphatidylethanolamine (1-18:1, 2-16:1) [vacuolar membrane] <-> phosphatidylethanolamine (1-18:1, 2-16:1) [endoplasmic reticulum membrane]

29. phosphatidylethanolamine (1-16:0, 2-18:1) transport, vacuolar membrane-ER membrane (r_3857)
   phosphatidylethanolamine (1-16:0, 2-18:1) [vacuolar membrane] <-> phosphatidylethanolamine (1-16:0, 2-18:1) [endoplasmic reticulum membrane]

30. phosphatidylethanolamine (1-16:1, 2-18:1) transport, vacuolar membrane-ER membrane (r_3858)
   phosphatidylethanolamine (1-16:1, 2-18:1) [vacuolar membrane] <-> phosphatidylethanolamine (1-16:1, 2-18:1) [endoplasmic reticulum membrane]

31. phosphatidylethanolamine (1-18:0, 2-18:1) transport, vacuolar membrane-ER membrane (r_3859)
   phosphatidylethanolamine (1-18:0, 2-18:1) [vacuolar membrane] <-> phosphatidylethanolamine (1-18:0, 2-18:1) [endoplasmic reticulum membrane]

32. phosphatidylethanolamine (1-18:1, 2-18:1) transport, vacuolar membrane-ER membrane (r_3860)
   phosphatidylethanolamine (1-18:1, 2-18:1) [vacuolar membrane] <-> phosphatidylethanolamine (1-18:1, 2-18:1) [endoplasmic reticulum membrane]

33. 1-phosphatidyl-1D-myo-inositol 3-phosphate (1-16:0, 2-16:1) transport, vacuolar membrane-ER membrane (r_3861)
   1-phosphatidyl-1D-myo-inositol 3-phosphate (1-16:0, 2-16:1) [vacuolar membrane] <-> 1-phosphatidyl-1D-myo-inositol 3-phosphate (1-16:0, 2-16:1) [endoplasmic reticulum membrane]

34. 1-phosphatidyl-1D-myo-inositol 3-phosphate (1-16:1, 2-16:1) transport, vacuolar membrane-ER membrane (r_3862)
   1-phosphatidyl-1D-myo-inositol 3-phosphate (1-16:1, 2-16:1) [vacuolar membrane] <-> 1-phosphatidyl-1D-myo-inositol 3-phosphate (1-16:1, 2-16:1) [endoplasmic reticulum membrane]

35. 1-phosphatidyl-1D-myo-inositol 3-phosphate (1-18:0, 2-16:1) transport, vacuolar membrane-ER membrane (r_3863)
   1-phosphatidyl-1D-myo-inositol 3-phosphate (1-18:0, 2-16:1) [vacuolar membrane] <-> 1-phosphatidyl-1D-myo-inositol 3-phosphate (1-18:0, 2-16:1) [endoplasmic reticulum membrane]

36. 1-phosphatidyl-1D-myo-inositol 3-phosphate (1-18:1, 2-16:1) transport, vacuolar membrane-ER membrane (r_3864)
   1-phosphatidyl-1D-myo-inositol 3-phosphate (1-18:1, 2-16:1) [vacuolar membrane] <-> 1-phosphatidyl-1D-myo-inositol 3-phosphate (1-18:1, 2-16:1) [endoplasmic reticulum membrane]

37. 1-phosphatidyl-1D-myo-inositol 3-phosphate (1-16:0, 2-18:1) transport, vacuolar membrane-ER membrane (r_3865)
   1-phosphatidyl-1D-myo-inositol 3-phosphate (1-16:0, 2-18:1) [vacuolar membrane] <-> 1-phosphatidyl-1D-myo-inositol 3-phosphate (1-16:0, 2-18:1) [endoplasmic reticulum membrane]

38. 1-phosphatidyl-1D-myo-inositol 3-phosphate (1-16:1, 2-18:1) transport, vacuolar membrane-ER membrane (r_3866)
   1-phosphatidyl-1D-myo-inositol 3-phosphate (1-16:1, 2-18:1) [vacuolar membrane] <-> 1-phosphatidyl-1D-myo-inositol 3-phosphate (1-16:1, 2-18:1) [endoplasmic reticulum membrane]

39. 1-phosphatidyl-1D-myo-inositol 3-phosphate (1-18:0, 2-18:1) transport, vacuolar membrane-ER membrane (r_3867)
   1-phosphatidyl-1D-myo-inositol 3-phosphate (1-18:0, 2-18:1) [vacuolar membrane] <-> 1-phosphatidyl-1D-myo-inositol 3-phosphate (1-18:0, 2-18:1) [endoplasmic reticulum membrane]

40. 1-phosphatidyl-1D-myo-inositol 3-phosphate (1-18:1, 2-18:1) transport, vacuolar membrane-ER membrane (r_3868)
   1-phosphatidyl-1D-myo-inositol 3-phosphate (1-18:1, 2-18:1) [vacuolar membrane] <-> 1-phosphatidyl-1D-myo-inositol 3-phosphate (1-18:1, 2-18:1) [endoplasmic reticulum membrane]